Model Exported from COBRA Toolbox (emilpaulitz/PCM): MetaCyc:5-deoxystrigol biosynthesis
Organism: an organism or community that the file does not name
6 reactions and 3 genes.

1. beta-carotene 9-cis-all-trans isomerase (R10282), EC 5.2.1.14
   beta-Carotene + 136.574 prot_Q7XA78 → 9-cis-beta-Carotene  (chloroplast)
   Genes: At1g03055
   Rhea 34455, 34456; KEGG R10282; MetaNetX MNXR113639

2. beta-carotene 9-cis-all-trans isomerase (reversible) (R10282_REV), EC 5.2.1.14
   9-cis-beta-Carotene + 136.574 prot_Q7XA78 → beta-Carotene  (chloroplast)
   Genes: At1g03055
   Rhea 34455, 34456; KEGG R10282; MetaNetX MNXR113639

3. 9-cis-beta-carotene:O2 oxidoreductase (9',10'-cleaving) (R10557), EC 1.13.11.68
   O2, oxygen + 9-cis-beta-Carotene + 3.75721 prot_Q7XJM2 → beta-Ionone + 9-cis-10'-Apo-beta-carotenal  (chloroplast)
   Genes: At2g44990
   Rhea 34399, 34400; KEGG R10557; MetaNetX MNXR113887

4. 9-cis-beta-carotene:O2 oxidoreductase (9',10'-cleaving) (reversible) (R10557_REV), EC 1.13.11.68
   beta-Ionone + 9-cis-10'-Apo-beta-carotenal + 2.85794 prot_Q7XJM2 → O2, oxygen + 9-cis-beta-Carotene  (chloroplast)
   Genes: At2g44990
   Rhea 34399, 34400; KEGG R10557; MetaNetX MNXR113887

5. 9-cis-10'-apo-beta-carotenal:O2 oxidoreductase (14,15-cleaving, carlactone-forming) (R10558), EC 1.13.11.69
   2 O2, oxygen + 9-cis-10'-Apo-beta-carotenal + 1.38154 prot_Q8VY26 → Carlactone + (2E,4E,6E)-7-Hydroxy-4-methylhepta-2,4,6-trienal  (chloroplast)
   Genes: At4g32810
   Rhea 34403, 34404; KEGG R10558; MetaNetX MNXR196378

6. 9-cis-10'-apo-beta-carotenal:O2 oxidoreductase (14,15-cleaving, carlactone-forming) (reversible) (R10558_REV), EC 1.13.11.69
   Carlactone + (2E,4E,6E)-7-Hydroxy-4-methylhepta-2,4,6-trienal + 2.99764 prot_Q8VY26 → 2 O2, oxygen + 9-cis-10'-Apo-beta-carotenal  (chloroplast)
   Genes: At4g32810
   Rhea 34403, 34404; KEGG R10558; MetaNetX MNXR196378